E. coli iJR904 (bioasp/meneco-pp): Oxidative Phosphorylation
Organism: an organism or community that the file does not name
42 reactions.
The model file names no subsystems; reactions are grouped by the subsystem or pathway that their identifiers have in BiGG, VMH, KEGG or MetaCyc, so a group may be only a fragment of its pathway.

1. ATP synthase (four protons for one ATP) (periplasm), EC 3.6.3.14
   ADP C10H12N5O10P2 [cytosol] + Phosphate [cytosol] + 4 H+ [periplasm] <-> ATP C10H12N5O13P3 [cytosol] + 3 H+ [cytosol] + H2O [cytosol]

2. Gamma-butyrobetainyl-CoA: carnitine CoA transferase, EC 2.8.3.21
   Gamma-butyrobetainyl-CoA + L-Carnitine <-> Gamma-butyrobetaine + L-Carnitinyl-CoA  (cytosol)

3. Carnitine-CoA racemase, EC 5.1.1
   L-Carnitinyl-CoA <-> D-carnitinyl-CoA  (cytosol)

4. Crotonobetainyl-CoA: carnitine CoA transferase, EC 2.8.3.21
   L-Carnitine + Crotonobetainyl-CoA <-> Crotonobetaine + L-Carnitinyl-CoA  (cytosol)

5. Carnityl-CoA dehydratse, EC 4.2.1.149
   L-Carnitinyl-CoA <-> H2O + Crotonobetainyl-CoA  (cytosol)

6. Crotonobetaine-CoA Ligase
   ATP C10H12N5O13P3 + CoA + Crotonobetaine -> ADP C10H12N5O10P2 + Phosphate + Crotonobetainyl-CoA  (cytosol)

7. Carnitine-CoA Ligase
   ATP C10H12N5O13P3 + CoA + L-Carnitine -> ADP C10H12N5O10P2 + L-Carnitinyl-CoA + Phosphate  (cytosol)

8. D-Carnitine-CoA Ligase
   ATP C10H12N5O13P3 + CoA + crn-D -> ADP C10H12N5O10P2 + Phosphate + D-carnitinyl-CoA  (cytosol)

9. Cytochrome oxidase bd (ubiquinol-8: 2 protons) (periplasm)
   2 H+ [cytosol] + 0.5 O2 [cytosol] + Ubiquinol-8 [cytosol] -> H2O [cytosol] + 2 H+ [periplasm] + Ubiquinone-8 [cytosol]

10. Cytochrome oxidase bo3 (ubiquinol-8: 4 protons) (periplasm)
   4 H+ [cytosol] + 0.5 O2 [cytosol] + Ubiquinol-8 [cytosol] -> H2O [cytosol] + 4 H+ [periplasm] + Ubiquinone-8 [cytosol]

11. Glycerol-3-phosphate dehydrogenase (ubiquinone-8)
   Glycerol 3-phosphate + Ubiquinone-8 -> Dihydroxyacetone phosphate + Ubiquinol-8  (cytosol)

12. Glucose dehydrogenase (ubiquinone-8 as acceptor) (periplasm)
   Ubiquinone-8 [cytosol] + glc-D [periplasm] + H2O [periplasm] -> D-Gluconate [periplasm] + H+ [periplasm] + Ubiquinol-8 [cytosol]

13. D-lactate dehydrogenase
   lac-D + Ubiquinone-8 -> Pyruvate + Ubiquinol-8  (cytosol)

14. Pyruvate oxidase
   H2O + Pyruvate + Ubiquinone-8 -> CO2 + Acetate + Ubiquinol-8  (cytosol)

15. NADH dehydrogenase (ubiquinone-8 )
   H+ + NADH + Ubiquinone-8 -> NAD+ + Ubiquinol-8  (cytosol)

16. NADPH Quinone Reductase (Ubiquinone-8)
   H+ + NADPH + Ubiquinone-8 -> NADP+ + Ubiquinol-8  (cytosol)

17. NAD transhydrogenase, EC 1.6.1.1, 1.6.1.2, 1.6.1.3
   NAD+ + NADPH -> NADP+ + NADH  (cytosol)

18. Nitrate reductase (Ubiquinol-8) (periplasm)
   2 H+ [cytosol] + Nitrate [cytosol] + Ubiquinol-8 [cytosol] -> Nitrite [cytosol] + H2O [cytosol] + 2 H+ [periplasm] + Ubiquinone-8 [cytosol]

19. Nitrite Reductase (NADH), EC 1.7.1.15, 1.7.1.4
   5 H+ + 3 NADH + Nitrite -> 2 H2O + Ammonium + 3 NAD+  (cytosol)

20. Quinol monooxygenase (Ubiquinol-8)
   2 O2 + Ubiquinol-8 -> 2 H+ + 2 Superoxide anion + Ubiquinone-8  (cytosol)

21. Succinate dehydrogenase (irreversible)
   Ubiquinone-8 + Succinate -> Fumarate + Ubiquinol-8  (cytosol)

22. NAD(P) transhydrogenase (periplasm), EC 1.6.1.1
   NADH [cytosol] + NADP+ [cytosol] + 2 H+ [periplasm] -> 2 H+ [cytosol] + NADPH [cytosol] + NAD+ [cytosol]

23. Thioredoxin reductase (NADPH), EC 1.6.4.5, 1.8.1.9
   H+ + NADPH + Oxidized thioredoxin -> NADP+ + Reduced thioredoxin  (cytosol)

24. Cytochrome oxidase bd (menaquinol-8: 2 protons) (periplasm)
   2 H+ [cytosol] + Menaquinol 8 [cytosol] + 0.5 O2 [cytosol] -> Menaquinone 8 [cytosol] + H2O [cytosol] + 2 H+ [periplasm]

25. Glycerol-3-phosphate dehydrogenase (menaquinone-8)
   Glycerol 3-phosphate + Menaquinone 8 -> Menaquinol 8 + Dihydroxyacetone phosphate  (cytosol)

26. Dimethyl sulfoxide reductase (Menaquinol 8)
   Dimethyl sulfoxide + Menaquinol 8 -> Dimethyl sulfide + Menaquinone 8 + H2O  (cytosol)

27. NADH dehydrogenase (menaquinone-8 & 0 protons)
   H+ + Menaquinone 8 + NADH -> Menaquinol 8 + NAD+  (cytosol)

28. Dimethyl sulfoxide reductase (Menaquinol 8) (periplasm)
   Menaquinol 8 [cytosol] + Dimethyl sulfoxide [periplasm] -> Dimethyl sulfide [periplasm] + Menaquinone 8 [cytosol] + H2O [periplasm]

29. NADH dehydrogenase (menaquinone-8 & 3 protons) (periplasm), EC 1.6.5.3
   4 H+ [cytosol] + Menaquinone 8 [cytosol] + NADH [cytosol] -> Menaquinol 8 [cytosol] + NAD+ [cytosol] + 3 H+ [periplasm]

30. Nitrate reductase (Menaquinol-8) (periplasm)
   2 H+ [cytosol] + Menaquinol 8 [cytosol] + Nitrate [cytosol] -> Nitrite [cytosol] + Menaquinone 8 [cytosol] + H2O [cytosol] + 2 H+ [periplasm]

31. NADPH Quinone Reductase (Menaquinone-8)
   H+ + Menaquinone 8 + NADPH -> NADP+ + Menaquinol 8  (cytosol)

32. Quinol monooxygenase (menaquinol 8)
   Menaquinol 8 + 2 O2 -> 2 H+ + Menaquinone 8 + 2 Superoxide anion  (cytosol)

33. Trimethylamine N-oxide reductase (menaquinol 8)
   H+ + Menaquinol 8 + Trimethylamine N-oxide -> Menaquinone 8 + H2O + Trimethylamine  (cytosol)

34. Trimethylamine N-oxide reductase (menaquinol 8) (periplasm)
   Menaquinol 8 [cytosol] + H+ [periplasm] + Trimethylamine N-oxide [periplasm] -> Menaquinone 8 [cytosol] + Trimethylamine [periplasm] + H2O [periplasm]

35. Dimethyl sulfoxide reductase (Demethylmenaquinol 8)
   2-Demethylmenaquinol 8 + Dimethyl sulfoxide -> Dimethyl sulfide + H2O + 2-Demethylmenaquinone 8  (cytosol)

36. Glycerol-3-phosphate dehydrogenase (demethylmenaquinone-8), EC 1.1.99.5
   2-Demethylmenaquinone 8 + Glycerol 3-phosphate -> 2-Demethylmenaquinol 8 + Dihydroxyacetone phosphate  (cytosol)

37. Dimethyl sulfoxide reductase (Demethylmenaquinol 8) (periplasm)
   2-Demethylmenaquinol 8 [cytosol] + Dimethyl sulfoxide [periplasm] -> Dimethyl sulfide [periplasm] + 2-Demethylmenaquinone 8 [cytosol] + H2O [periplasm]

38. Hydrogenase (Demethylmenaquinone-8: 2 protons) (periplasm), EC 1.18.99.1
   2-Demethylmenaquinone 8 [cytosol] + 2 H+ [cytosol] + Hydrogen [cytosol] -> 2-Demethylmenaquinol 8 [cytosol] + 2 H+ [periplasm]

39. Trimethylamine N-oxide reductase (demethylmenaquinol 8)
   2-Demethylmenaquinol 8 + H+ + Trimethylamine N-oxide -> H2O + Trimethylamine + 2-Demethylmenaquinone 8  (cytosol)

40. NADH dehydrogenase (demethylmenaquinone-8 & 3 protons) (periplasm), EC 1.6.5.3
   2-Demethylmenaquinone 8 [cytosol] + 4 H+ [cytosol] + NADH [cytosol] -> 2-Demethylmenaquinol 8 [cytosol] + NAD+ [cytosol] + 3 H+ [periplasm]

41. Trimethylamine N-oxide reductase (demethylmenaquinol 8) (periplasm)
   2-Demethylmenaquinol 8 [cytosol] + H+ [periplasm] + Trimethylamine N-oxide [periplasm] -> Trimethylamine [periplasm] + 2-Demethylmenaquinone 8 [cytosol] + H2O [periplasm]

42. NADPH Quinone Reductase (2-Demethylmenaquinone-8)
   2-Demethylmenaquinone 8 + H+ + NADPH -> 2-Demethylmenaquinol 8 + NADP+  (cytosol)